One subsystem of Automatically generated model for Zebrafish-Brain-het - Zebrafish-Brain-het (SimonLammmm/ad-pd-retinoid), a genome-scale metabolic model of an organism or community that the file does not name: 3 reactions.
The model file names no subsystems; reactions are grouped by the subsystem or pathway that their identifiers have in BiGG, VMH, KEGG or MetaCyc, so a group may be only a fragment of its pathway.

1. Transport of UDP [nuclear membrane]
   UDP [cytoplasm] => UDP [nucleoplasm]

2. Transport of GDP [nuclear membrane]
   GDP [cytoplasm] => GDP [nucleoplasm]

3. Transport of CDP [nuclear membrane]
   CDP [cytoplasm] => CDP [nucleoplasm]

Subsystem: Transport, Nuclear